One subsystem of Path2Models BMID000000142330, a genome-scale metabolic model of Bacillus thuringiensis MC28: 17 reactions and 20 genes.
The model assigns no subsystems; reactions are grouped by the KEGG pathway of their KEGG reaction, so a group may be only a fragment of its pathway. Arrows are two-way because the pipeline did not curate directions.

- ATP + L-aspartate(1-) <-> 4-phosphonato-L-aspartic acid(2-) + ADP in the intracellular. ATP:L-aspartate 4-phosphotransferase (EC 2.7.2.4), encoded by MC28_1001 or MC28_2969.
- H(+) + 4-phosphonato-L-aspartic acid(2-) + NADPH <-> L-aspartate 4-semialdehyde + NADP(+) + phosphate in the intracellular. L-Aspartate-4-semialdehyde:NADP+ oxidoreductase (phosphorylating) (EC 1.2.1.11), encoded by MC28_1644 or MC28_2970.
- H(+) + NADH(2-) + L-aspartate 4-semialdehyde <-> L-homoserine zwitterion + NAD(+) in the intracellular. L-Homoserine:NAD+ oxidoreductase (EC 1.1.1.3), encoded by MC28_1171 or MC28_1806 or MC28_4637.
- H(+) + L-aspartate 4-semialdehyde + NADPH <-> L-homoserine zwitterion + NADP(+) in the intracellular. L-homoserine:NADP+ oxidoreductase (EC 1.1.1.3), encoded by MC28_1171 or MC28_1806 or MC28_4637.
- H(+) + NADPH + (S)-2,3-dihydrodipicolinate <-> (S)-2,3,4,5-tetrahydrodipicolinate(2-) + NADP(+) in the intracellular. 2,3,4,5-Tetrahydrodipicolinate:NADP+ oxidoreductase (EC 1.3.1.26), encoded by MC28_0766.
- H(+) + LysW-gamma-L-alpha-aminoadipyl 6-phosphate + NADPH <-> 2 H(+) + LysW-gamma-L-alpha-aminoadipate 6-semialdehyde + NADP(+) + phosphate in the intracellular. LysW-gamma-L-alpha-aminoadipate 6-semialdehyde:NADP+ 6-oxidoreductase (phosphorylating) (EC 1.2.1.-), encoded by MC28_5425.
- H(+) + NADH(2-) + (S)-2,3-dihydrodipicolinate <-> (S)-2,3,4,5-tetrahydrodipicolinate(2-) + NAD(+) in the intracellular. 2,3,4,5-Tetrahydrodipicolinate:NAD+ oxidoreductase (EC 1.3.1.26), encoded by MC28_0766.
- H2O + acetyl-CoA(4-) + (S)-2,3,4,5-tetrahydrodipicolinate(2-) <-> CoA + (S)-2-acetamido-6-oxopimelate(2-) in the intracellular. Acetyl-CoA:L-2,3,4,5-tetrahydrodipicolinate N2-acetyltransferase (EC 2.3.1.89), encoded by MC28_3270.
- (S)-2-acetamido-6-oxopimelate(2-) + L-glutamate <-> N-acetyl-LL-2,6-diaminopimelate(1-) + 2-oxoglutarate in the intracellular. R04467 (EC 2.6.1.-), encoded by MC28_3299.
- acetate + (2S,6S)-2,6-diaminopimelic acid dizwitterion <-> N-acetyl-LL-2,6-diaminopimelate(1-) + H2O in the intracellular. N6-Acetyl-LL-2,6-diaminoheptanedioate amidohydrolase (EC 3.5.1.47), encoded by MC28_3269.
- pyruvate + L-aspartate 4-semialdehyde <-> H(+) + H2O + (4S)-4-hydroxy-2,3,4,5-tetrahydro-(2S)-dipicolinate in the intracellular. L-aspartate-4-semialdehyde hydro-lyase [adding pyruvate and cyclizing; (2S,4S)-4-hydroxy-2,3,4,5-tetrahydrodipicolinate-forming] (EC 4.3.3.-, 4.3.3.7), encoded by MC28_2021 or MC28_2968.
- H(+) + UDP-N-acetylmuramoyl-L-alanyl-D-glutamyl-6-carboxy-L-lysyl-D-alanyl-D-alanine + ADP + phosphate <-> UDP-N-acetylmuramoyl-L-alanyl-D-gamma-glutamyl-meso-2,6-diaminoheptanedioate(4-) + ATP + D-alanyl-D-alanine in the intracellular. UDP-N-acetylmuramoyl-L-alanyl-D-glutamyl-meso-2,6-diaminoheptanedioate:D-alanyl-D-alanine ligase(ADP-forming) (EC 6.3.2.10, 6.3.2.15), encoded by MC28_4935.
- H(+) + UDP-N-acetylmuramoyl-L-alanyl-D-gamma-glutamyl-meso-2,6-diaminoheptanedioate(4-) + ADP + phosphate <-> ATP + meso-2,6-diaminopimelic acid dizwitterion + UDP-N-acetylmuramoyl-L-alanyl-D-glutamate(4-) in the intracellular. UDP-N-acetylmuramoyl-L-alanyl-D-glutamate:(L)-meso-2,6-diaminoheptanedioate gamma-ligase (ADP-forming) (EC 6.3.2.13), encoded by MC28_3136.
- (2S,6S)-2,6-diaminopimelic acid dizwitterion <-> meso-2,6-diaminopimelic acid dizwitterion in the intracellular. LL-2,6-Diaminoheptanedioate 2-epimerase (EC 5.1.1.7), encoded by MC28_4204.
- H(+) + meso-2,6-diaminopimelic acid dizwitterion <-> CO(2) + L-lysinium(1+) in the intracellular. meso-2,6-diaminoheptanedioate carboxy-lyase (L-lysine-forming) (EC 4.1.1.20), encoded by MC28_0656.
- succinate(2-) + (2S,6S)-2,6-diaminopimelic acid dizwitterion <-> N-(3-carboxylatopropionyl)-LL-2,6-diaminopimelate(2-) + H2O in the intracellular. N-Succinyl-LL-2,6-diaminoheptanedioate amidohydrolase (EC 3.5.1.18), encoded by MC28_3984.
- H2O + but-1-ene-1,2,4-tricarboxylate <-> (2R)-homocitrate in the intracellular. 2-Hydroxybutane-1,2,4-tricarboxylate hydro-lyase (EC 4.2.1.114, 4.2.1.36, 4.2.1.79), encoded by MC28_2762.

Subsystem: Lysine biosynthesis